One subsystem of cdm-EX_zn2_e1-no_metals_zincContext_Model (extrevaro/e-merlin), a genome-scale metabolic model of Pseudomonas putida KT2440: 7 reactions and 2 genes.
The model file names no subsystems; reactions are grouped by the subsystem or pathway that their identifiers have in BiGG, VMH, KEGG or MetaCyc, so a group may be only a fragment of its pathway.

- ATP C10H12N5O13P3 + CoA + Hexadecanoate (n-C16:0) -> AMP C10H12N5O7P + Palmitoyl-CoA (n-C16:0CoA) + Diphosphate in the cytosol. Fatty acid  CoA ligase  hexadecanoate (EC 6.2.1.3), encoded by PP_4549 or PP_4550.
- ATP C10H12N5O13P3 + CoA + Hexadecenoate (n-C16:1) -> AMP C10H12N5O7P + Hexadecenoyl-CoA (n-C16:1CoA) + Diphosphate in the cytosol. Fatty acid  CoA ligase  hexadecenoate, encoded by PP_4549 or PP_4550.
- ATP C10H12N5O13P3 + CoA + Octadecanoate (n-C18:0) -> AMP C10H12N5O7P + Diphosphate + Stearoyl-CoA (n-C18:0CoA) in the cytosol. Fatty acid  CoA ligase  octadecanoate (EC 6.2.1.3), encoded by PP_4549 or PP_4550.
- ATP C10H12N5O13P3 + CoA + Vaccenic acid -> AMP C10H12N5O7P + Diphosphate + Vaccenyl coenzyme A in the cytosol. Fatty-acid--CoA ligase, encoded by PP_4549 or PP_4550.
- ATP C10H12N5O13P3 + CoA + Octadecenoate (n-C18:1) -> AMP C10H12N5O7P + Octadecenoyl-CoA (n-C18:1CoA) + Diphosphate in the cytosol. Fatty acid  CoA ligase  octadecenoate, encoded by PP_4549 or PP_4550.
- ATP C10H12N5O13P3 + CoA + Linoleic acid (all cis C18:2) n-6 -> AMP C10H12N5O7P + Linoleic coenzyme A + Diphosphate in the cytosol. Linoleic acid:CoA ligase (AMP-forming) (EC 6.2.1.3), encoded by PP_4549 or PP_4550.
- ATP C10H12N5O13P3 + CoA + Octanoate (n-C8:0) -> AMP C10H12N5O7P + Octanoyl-CoA (n-C8:0CoA) + Diphosphate in the cytosol. Fatty-acid--CoA ligase (octanoate) (EC 6.2.1.3), encoded by PP_4549 or PP_4550.

Genes: PP_4549, PP_4550

Subsystem: Fatty acid activation